De Novo Triacylglycerol Biosynthesis TG(20:3(5Z,8Z,11Z)/18:4(6Z,9Z,12Z,15Z)/24:1(15Z)) (SMP0023326, PW024201)

Organism: Homo sapiens
Category: Metabolic

Summary
A triglyceride (TG, triacylglycerol, TAG, or triacylglyceride) is an ester derived from glycerol and three fatty acids. Triglycerides are the main constituents of body fat in humans and other animals, as well as vegetable fat. They are also present in the blood to enable the bidirectional transference of adipose fat and blood glucose from the liver, and are a major component of human skin oils. (Wikipedia) De novo biosynthesis of triglycerides is also known as the phosphatidic acid pathway, and it is mainly associated with the liver and adipose tissue. All membrane-localized enzymes are coloured dark green in the image. First, dihydroxyacetone phosphate (or glycerone phosphate) from glycolysis is used by the cytosolic enzyme glycerol-3-phosphate dehydrogenase [NAD(+)] to synthesize sn-glycerol 3-phosphate. Second, the mitochondrial outer membrane enzyme glycerol-3-phosphate acyltransferase esterifies an acyl-group to the sn-1 position of sn-glycerol 3-phosphate to form 1-acyl-sn-glycerol 3-phosphate (lysophosphatidic acid or LPA). The next three steps are localized to the endoplasmic reticulum membrane. The enzyme 1-acyl-sn-glycerol-3-phosphate acyltransferase converts LPA into phosphatidic acid (1,2-diacyl-sn-glycerol 3-phosphate) by esterifying an acyl-group to the sn-2 position of the glycerol backbone. Next, magnesium-dependent phosphatidate phosphatase catalyzes the conversion of phosphatidic acid into diacylglycerol. Last, the enzyme diacylglycerol O-acyltransferase synthesizes triacylglycerol from diacylglycerol and a fatty acyl-CoA.

Reactions
1. NADH + Dihydroxyacetone phosphate + Hydrogen Ion => NAD + Glycerol 3-phosphate; enzyme: Glycerol-3-phosphate dehydrogenase [NAD(+)], cytoplasmic (GPD1)
2. Meadoyl-CoA + Glycerol 3-phosphate => Coenzyme A + LPA(20:3(5Z,8Z,11Z)/0:0); enzyme: Glycerol-3-phosphate acyltransferase 1, mitochondrial (GPAM)
3. LPA(20:3(5Z,8Z,11Z)/0:0) + Stearidonoyl-CoA => Coenzyme A + PA(20:3(5Z,8Z,11Z)/18:4(6Z,9Z,12Z,15Z)); enzyme: 1-acyl-sn-glycerol-3-phosphate acyltransferase alpha (AGPAT1)
4. Water + PA(20:3(5Z,8Z,11Z)/18:4(6Z,9Z,12Z,15Z)) => DG(20:3(5Z,8Z,11Z)/18:4(6Z,9Z,12Z,15Z)/0:0) + Phosphate; enzyme: Phosphatidate phosphatase LPIN1 (LPIN1)
5. Nervonoyl-CoA + DG(20:3(5Z,8Z,11Z)/18:4(6Z,9Z,12Z,15Z)/0:0) => Coenzyme A + TG(20:3(5Z,8Z,11Z)/18:4(6Z,9Z,12Z,15Z)/24:1(15Z)); enzyme: Diacylglycerol O-acyltransferase 1 (DGAT1)

Linked pathways
Glycolysis via Dihydroxyacetone phosphate

Proteins
Glycerol-3-phosphate acyltransferase 1, mitochondrial (GPAM, Q9HCL2); Glycerol-3-phosphate dehydrogenase [NAD(+)], cytoplasmic (GPD1, P21695); 1-acyl-sn-glycerol-3-phosphate acyltransferase alpha (AGPAT1, Q99943); Diacylglycerol O-acyltransferase 1 (DGAT1, O75907); Phosphatidate phosphatase LPIN1 (LPIN1, Q14693)

Metabolites
Coenzyme A; DG(20:3(5Z,8Z,11Z)/18:4(6Z,9Z,12Z,15Z)/0:0); Dihydroxyacetone phosphate; Glycerol 3-phosphate; Hydrogen Ion; LPA(20:3(5Z,8Z,11Z)/0:0); Meadoyl-CoA; NAD; NADH; Nervonoyl-CoA; PA(20:3(5Z,8Z,11Z)/18:4(6Z,9Z,12Z,15Z)); Phosphate; Stearidonoyl-CoA; TG(20:3(5Z,8Z,11Z)/18:4(6Z,9Z,12Z,15Z)/24:1(15Z)); Water

References
PMID 18238778, PMID 21873652, PMID 16214399, PMID 8944226, PMID 24549054, PMID 7772607, PMID 14702039, PMID 17974005